AGORA2 Bifidobacterium bifidum ATCC 29521: Propanoate metabolism
Organism: Bifidobacterium bifidum ATCC 29521
4 reactions and 8 genes.

reaction | equation | compartment | EC | gene rule | PMID
Acetoacetyl Coenzyme A:Acetate Coa-Transferase | Acetoacetate + ATP + CoA -> Acetoacetyl-CoA + AMP + Diphosphate | cytosol | 6.2.1.16 | (BBBF_RS01885 or BBBF_RS05310 or BBBF_RS04150 or BBBF_RS01520 or BBBF_RS05285) and unknown gene | -
2-Oxobutanoate formate lyase | 2-Oxobutanoate + CoA -> Formate + Propanoyl-CoA | cytosol | 2.3.1.54 | pflB [BBBF_RS06115] | -
Phosphate acetyltransferase | phosphate + Propanoyl-CoA -> CoA + Propanoyl phosphate | cytosol | 2.3.1.8 | pta [BBBF_RS03830] | -
Propionate kinase | ADP + Propanoyl phosphate <-> ATP + Propionate | cytosol | 2.7.2.1 | BBBF_RS03825 | -